One subsystem of KBase model GCF_002211785.1, a genome-scale metabolic model of Francisella halioticida: 3 reactions and 2 genes.
The model file names no subsystems; reactions are grouped by the subsystem or pathway that their identifiers have in BiGG, VMH, KEGG or MetaCyc, so a group may be only a fragment of its pathway.

1. (S)-3-Hydroxybutanoyl-CoA:NAD+ oxidoreductase, EC 1.1.1.211, 1.1.1.35
   NAD + (S)-3-Hydroxybutyryl-CoA <=> NADH + H+ + Acetoacetyl-CoA  (cytosol)
   Genes: CDV26_RS09205

2. Acetyl-CoA:acetyl-CoA C-acetyltransferase, EC 2.3.1.9
   2 Acetyl-CoA <=> CoA + Acetoacetyl-CoA  (cytosol)
   Genes: CDV26_RS09210 or CDV26_RS09210

3. (S)-3-Hydroxybutanoyl-CoA hydro-lyase, EC 4.2.1.-, 4.2.1.17, 4.2.1.55
   (S)-3-Hydroxybutyryl-CoA <=> H2O + Crotonyl-CoA  (cytosol)
   Genes: CDV26_RS09205

Genes: CDV26_RS09205, CDV26_RS09210

Subsystem: Fatty Acid Degradation